Thiamine metabolism in Streptococcus agalactiae GB00013
Subsystem of AGORA2 Streptococcus agalactiae GB00013, a genome-scale metabolic model of Streptococcus agalactiae GB00013, version 2.01. It holds 10 reactions and 17 genes.

reaction | equation | compartment | EC | gene rule | PMID
THII: tRNA uracil 4-sulfurtransferase | Adenylyl-[ThiS protein] + S-sulfanylcysteine-[IscS protein] + Nicotinamide adenine dinucleotide phosphate - reduced ⇌ AMP + HS-[IscS protein] + Nicotinamide adenine dinucleotide phosphate + Thiocarboxy-[ThiS protein] | cytosol | - | 1154894.3.1525_21.peg | -
THZPSN: thiazole phosphate synthesis | ATP + L-cysteine + 1-deoxy-D-xylulose 5-phosphate + L-tyrosine → 4-Hydroxy-benzyl alcohol + 4-Methyl-5-(2-phosphoethyl)-thiazole + L-alanine + AMP + Carbon dioxide + Water + proton + Diphosphate | cytosol | - | unknown genes and (WP_000639602.1 or WP_000173341.1 or SAG0303_RS116955 or WP_000863499.1) | -
TMPPP: thiamine-phosphate diphosphorylase | 2-Methyl-4-amino-5-hydroxymethylpyrimidine diphosphate + 4-Methyl-5-(2-phosphoethyl)-thiazole + proton → Diphosphate + Thiamin monophosphate | cytosol | 2.5.1.3 | SAG0303_RS118110 | -
TMPK: thiamine-phosphate kinase | ATP + Thiamin monophosphate → ADP + Thiamine diphosphate | cytosol | 2.7.4.16 | WP_000241518.1 or SAG0303_RS113485 | -
TMPPP_1: Thiamine-phosphate diphosphorylase | 2-Methyl-4-amino-5-hydroxymethylpyrimidine diphosphate + 4-Methyl-5-[2-(phosphonooxy)ethyl]-1,3-thiazole-2-carboxylate + 2 proton ⇌ Carbon dioxide + Diphosphate + Thiamin monophosphate | cytosol | - | 1154894.3.537_5.peg | -
TMDPK: Thiamin Pyrophosphokinase (Ec 2.7.6.2) | ATP + Thiamin → AMP + proton + Thiamine diphosphate | cytosol | 2.7.6.2 | SAG0303_RS111350 | -
TMN: thiaminase | Water + Thiamin → 4-Amino-5-hydroxymethyl-2-methylpyrimidine + 4-Methyl-5-(2-hydroxyethyl)-thiazole + proton | cytosol | 3.5.99.2 | SAG0303_RS0110495 or (SAG0303_RS118310 or WP_001263956.1) | -
HMPK1: hydroxymethylpyrimidine kinase (ATP) | 4-Amino-5-hydroxymethyl-2-methylpyrimidine + ATP → 4-Amino-2-methyl-5-phosphomethylpyrimidine + ADP + proton | cytosol | 2.7.1.49 | SAG0303_RS118120 | -
PMPK: phosphomethylpyrimidine kinase | 4-Amino-2-methyl-5-phosphomethylpyrimidine + ATP → 2-Methyl-4-amino-5-hydroxymethylpyrimidine diphosphate + ADP | cytosol | 2.7.4.7 | 1154894.3.535_18.peg | -
HETZK: hydroxyethylthiazole kinase | 4-Methyl-5-(2-hydroxyethyl)-thiazole + ATP → 4-Methyl-5-(2-phosphoethyl)-thiazole + ADP + proton | cytosol | 2.7.1.50 | WP_000280417.1 or SAG0303_RS118115 | -

Genes: WP_000280417.1, SAG0303_RS118115, SAG0303_RS118120, 1154894.3.535_18.peg, 1154894.3.1525_21.peg, WP_000639602.1, WP_000173341.1, SAG0303_RS116955, WP_000863499.1, SAG0303_RS111350, SAG0303_RS0110495, SAG0303_RS118310, WP_001263956.1, WP_000241518.1, SAG0303_RS113485, SAG0303_RS118110, 1154894.3.537_5.peg